EMBL GEMs Rhizobium leguminosarum OV483: Phosphate and sulfur
Organism: Rhizobium leguminosarum OV483
7 reactions and 1 gene.
The model file names no subsystems; reactions are grouped by the subsystem or pathway that their identifiers have in BiGG, VMH, KEGG or MetaCyc, so a group may be only a fragment of its pathway.

- O2 + Ethanesulfonate + Flavin mononucleotide reduced => Acetaldehyde + FMN + H+ + H2O + Sulfite in the cytosol. FMN dependent monooxygenase  ethanesulfonate, encoded by WP_037061191.1.
- Methanesulfonate + O2 + Flavin mononucleotide reduced => Formaldehyde + FMN + H+ + H2O + Sulfite in the cytosol. FmnRD dependent monooxygenase  methanesulfonate, encoded by WP_037061191.1.
- O2 + Butanesulfonate + Flavin mononucleotide reduced => Butanal + FMN + H+ + H2O + Sulfite in the cytosol. FMN dependent monooxygenase  butanesulfonate, encoded by WP_037061191.1.
- O2 + Flavin mononucleotide reduced + Hexanesulfonate => FMN + H+ + H2O + Sulfite + Hexanal in the cytosol. FMN dependent monooxygenase  hexanesulfonate, encoded by WP_037061191.1.
- O2 + Taurine + Flavin mononucleotide reduced => FMN + H+ + H2O + Sulfite + Aminoacetaldehyde in the cytosol. FMN dependent monooxygenase  taurine, encoded by WP_037061191.1.
- O2 + Flavin mononucleotide reduced + Sulfoacetate => FMN + Glyoxylate + H+ + H2O + Sulfite in the cytosol. FMN dependent monooxygenase  sulfoacetate, encoded by WP_037061191.1.
- O2 + Flavin mononucleotide reduced + Isethionate => FMN + Glycolaldehyde + H+ + H2O + Sulfite in the cytosol. FMN dependent monooxygenase  isethionate, encoded by WP_037061191.1.